Genome-scale metabolic model for hepatocytes, iHepatocytes2322 (RyanYip-Kat/scCompass): Tryptophan metabolism
Organism: an organism or community that the file does not name
10 reactions.

reaction | equation | compartment | EC | gene rule | PMID
HMR_3164 | crotonyl-CoA + H2O => (S)-3-hydroxybutyryl-CoA | mitochondrion | 4.2.1.17 | - | -
HMR_3166 | (S)-3-hydroxybutyryl-CoA + NAD+ => acetoacetyl-CoA + H+ + NADH | mitochondrion | 1.1.1.35, 1.1.1.211 | - | -
HMR_3885 | acetoacetyl-CoA + CoA <=> 2 acetyl-CoA | mitochondrion | 2.3.1.9 | - | -
HMR_4250 | 2-amino-3-carboxymuconate semialdehyde => H2O + quinolinate | cytosol | - | - | -
HMR_8091 | 3-hydroxy-L-kynurenine => 3-hydroxykynurenamine + CO2 | cytosol | 4.1.1.28 | - | -
HMR_8092 | 3-hydroxykynurenamine + O2 => 4,8-dihydroxyquinoline + H2O2 + NH3 | cytosol | 1.4.3.4 | - | -
HMR_8563 | H2O + indole-3-acetaldehyde + NAD+ => H+ + indoleacetate + NADH | mitochondrion | 1.2.1.4, 1.2.1.5 | - | -
HMR_8564 | AKG + kynurenine => 4-(2-aminophenyl)-2,4-dioxobutanoate + glutamate | cytosol | 2.6.1.7 | - | -
HMR_8565 | 4-(2-aminophenyl)-2,4-dioxobutanoate => 4-hydroxy-2-quinolinecarboxylic acid + H2O | cytosol | - | - | -
HMR_8566 | H+ + melatonin + NADPH + O2 => 6-hydroxymelatonin + H2O + NADP+ | cytosol | 1.14.14.1 | - | -